One subsystem of C_difficile_630 (cumbof/muODE), a genome-scale metabolic model of an organism or community that the file does not name: 15 reactions and 3 genes.

1. Succinate-semialdehyde:NADP+ oxidoreductase, EC 1.2.1.79
   H2O + NADP + 4-Oxobutanoate => 2 H+ + NADPH + Succinate  (cytosol)
   Genes: NC_009089_1_594

2. citrate hydroxymutase, EC 4.2.1.3
   Citrate <=> Isocitrate  (cytosol)
   Genes: NC_009089_1_848

3. Isocitrate:NADP+ oxidoreductase (decarboxylating), EC 1.1.1.42
   NADP + Isocitrate => CO2 + NADPH + 2-Oxoglutarate  (cytosol)
   Genes: NC_009089_1_849

4. Isocitrate:NADP+ oxidoreductase (decarboxylating), EC 1.1.1.42
   NADP + Isocitrate <=> H+ + NADPH + Oxalosuccinate  (cytosol)
   Genes: NC_009089_1_849

5. oxalosuccinate carboxy-lyase (2-oxoglutarate-forming), EC 1.1.1.42
   H+ + Oxalosuccinate => CO2 + 2-Oxoglutarate  (cytosol)
   Genes: NC_009089_1_849

6. Isocitrate:NADP+ oxidoreductase, EC 1.1.1.42
   NADP + D-threo-Isocitric acid <=> H+ + NADPH + Oxalosuccinate  (cytosol)
   Genes: NC_009089_1_849

7. Isocitrate:NADP+ oxidoreductase, EC 1.1.1.42
   NADP + D-erythro-Isocitric acid <=> H+ + NADPH + Oxalosuccinate  (cytosol)
   Genes: NC_009089_1_849

8. isocitrate hydro-lyase (cis-aconitate-forming), EC 4.2.1.3
   Isocitrate <=> H2O + cis-Aconitate  (cytosol)
   Genes: NC_009089_1_848

9. citrate hydro-lyase (cis-aconitate-forming), EC 4.2.1.3
   Citrate <=> H2O + cis-Aconitate  (cytosol)
   Genes: NC_009089_1_848

10. isocitrate hydro-lyase (cis-aconitate-forming), EC 4.2.1.3
   D-threo-Isocitric acid <=> H2O + cis-Aconitate  (cytosol)
   Genes: NC_009089_1_848

11. isocitrate hydro-lyase (cis-aconitate-forming), EC 4.2.1.3
   D-erythro-Isocitric acid <=> H2O + cis-Aconitate  (cytosol)
   Genes: NC_009089_1_848

12. citrate hydroxymutase, EC 4.2.1.3
   Citrate <=> D-threo-Isocitric acid  (cytosol)
   Genes: NC_009089_1_848

13. Isocitrate:NADP+ oxidoreductase (decarboxylating), EC 1.1.1.42
   NADP + D-threo-Isocitric acid => CO2 + NADPH + 2-Oxoglutarate  (cytosol)
   Genes: NC_009089_1_849

14. citrate hydroxymutase, EC 4.2.1.3
   Citrate <=> D-erythro-Isocitric acid  (cytosol)
   Genes: NC_009089_1_848

15. Isocitrate:NADP+ oxidoreductase (decarboxylating), EC 1.1.1.42
   NADP + D-erythro-Isocitric acid => CO2 + NADPH + 2-Oxoglutarate  (cytosol)
   Genes: NC_009089_1_849

Genes: NC_009089_1_849, NC_009089_1_594, NC_009089_1_848

Subsystem: TCA cycle IV (2-oxoglutarate decarboxylase)